One subsystem of Path2Models BMID000000142390, a genome-scale metabolic model of Escherichia coli str. K-12 substr. MDS42: 2 reactions and 1 gene.
The model assigns no subsystems; reactions are grouped by the KEGG pathway of their KEGG reaction, so a group may be only a fragment of its pathway. Arrows are two-way because the pipeline did not curate directions.

1. 4-fluoromuconolactone lactonohydrolase, EC 3.1.1.45
   H2O + 4-Fluoromuconolactone ⇌ 2 H(+) + maleylacetate + fluoride  (intracellular)
   Genes: ECMDS42_3270

2. 5-fluoromuconolactone lactonohydrolase, EC 3.1.1.45
   H2O + 5-Fluoromuconolactone ⇌ 2 H(+) + maleylacetate + fluoride  (intracellular)
   Genes: ECMDS42_3270

Subsystem: Fluorobenzoate degradation